One subsystem of AGORA2 Salmonella enterica subsp enterica serovar Agona str 36 H 00, a genome-scale metabolic model of Salmonella enterica subsp enterica serovar Agona str 36 H 00, version 2.01: 4 reactions and 2 genes.

1. Coniferyl aldehyde:NADP oxidoreductase
   Coniferaldehyde + Water + Nicotinamide adenine dinucleotide phosphate <=> Ferulate + 2 proton + Nicotinamide adenine dinucleotide phosphate - reduced  (cytosol)
   Genes: WP_000173208.1 or SA36_RS18525

2. Coniferyl aldehyde:NAD oxidoreductase
   Coniferaldehyde + Water + Nicotinamide adenine dinucleotide <=> Ferulate + 2 proton + Nicotinamide adenine dinucleotide - reduced  (cytosol)
   Genes: WP_000173208.1 or SA36_RS18525

3. sinapoyl aldehyde:NADP oxidoreductase
   Water + Nicotinamide adenine dinucleotide phosphate + Sinapaldehyde <=> 2 proton + Nicotinamide adenine dinucleotide phosphate - reduced + Sinapate  (cytosol)
   Genes: WP_000173208.1 or SA36_RS18525

4. sinapoyl aldehyde:NAD oxidoreductase
   Water + Nicotinamide adenine dinucleotide + Sinapaldehyde <=> 2 proton + Nicotinamide adenine dinucleotide - reduced + Sinapate  (cytosol)
   Genes: WP_000173208.1 or SA36_RS18525

Genes: WP_000173208.1, SA36_RS18525

Subsystem: Phenylpropanoid biosynthesis